Alanine and Aspartate Metabolism in an organism or community that the file does not name
Subsystem of iCTH669 (maranasgroup/ctRBA), a genome-scale metabolic model of an organism or community that the file does not name. It holds 5 reactions and 12 genes.
The model file names no subsystems; reactions are grouped by the subsystem or pathway that their identifiers have in BiGG, VMH, KEGG or MetaCyc, so a group may be only a fragment of its pathway.

1. Alanine racemase, EC 5.1.1.1
   L Alanine c -> D Alanine c  (cytosol)
   Genes: GenBank_alanine_racemase_Clo1313_0288 or GenBank_alanine_racemase_domain_protein_Clo1313_1429
   Rhea 20249, 20250, 20251, 20252; KEGG R00401; MetaNetX MNXR626

2. Aspartyl-tRNA(Asn) amidotransferase, EC 6.3.5.6
   asptrnaasn_c + ATP_c + L Glutamine c + H2O_c -> ADP_c + Asn tRNAAsn c + L Glutamate c + H plus c + Phosphate_c  (cytosol)
   Genes: (GenBank_glutamyl__tRNAGln_amidotransferase,_C_subunit_Clo1313_1181 and GenBank_glutamyl__tRNAGln_amidotransferase,_A_subunit_Clo1313_1182 and GenBank_glutamyl__tRNAGln_amidotransferase,_B_subunit_Clo1313_1183) or (GenBank_glutamyl__tRNAGln_amidotransferase,_A_subunit_Clo1313_2305 and GenBank_glutamyl__tRNAGln_amidotransferase,_B_subunit_Clo1313_2304 and GenBank_glutamyl__tRNAGln_amidotransferase,_C_subunit_Clo1313_2306)
   Rhea 14513, 14514, 14515, 14516; MetaNetX MNXR36000

3. Aspartate transaminase, EC 2.6.1.1
   L Glutamate c + Oxaloacetate_c -> 2 Oxoglutarate c + L Aspartate c  (cytosol)
   Genes: GenBank_aminotransferase_class_I_and_II_Clo1313_1467 or GenBank_aminotransferase_class_I_and_II_Clo1313_1657
   Rhea 21824, 21825, 21826, 21827; KEGG R00355; MetaNetX MNXR32641

4. Asparagine synthetase, EC 6.3.1.1, 6.3.5.4
   L Aspartate c + ATP_c + NH3_c -> AMP_c + L Asparagine c + H plus c + PPi_c  (cytosol)
   Genes: GenBank_aspartate/ammonia_ligase_Clo1313_2163 or GenBank_asparagine_synthase_glutamine__hydrolyzing_Clo1313_1681
   Rhea 11372, 11373, 11374, 11375; KEGG R00483; MetaNetX MNXR844

5. Asparagine synthase (glutamine-hydrolysing), EC 6.3.5.4
   L Aspartate c + ATP_c + L Glutamine c + H2O_c -> AMP_c + L Asparagine c + L Glutamate c + H plus c + PPi_c  (cytosol)
   Genes: GenBank_asparagine_synthase_glutamine__hydrolyzing_Clo1313_1681 or GenBank_aspartate/ammonia_ligase_Clo1313_2163
   Rhea 12228, 12229, 12230, 12231, 24877; KEGG R00578; MetaNetX MNXR33036

Genes: GenBank_aminotransferase_class_I_and_II_Clo1313_1467, GenBank_aminotransferase_class_I_and_II_Clo1313_1657, GenBank_alanine_racemase_Clo1313_0288, GenBank_alanine_racemase_domain_protein_Clo1313_1429, GenBank_aspartate/ammonia_ligase_Clo1313_2163, GenBank_asparagine_synthase_glutamine__hydrolyzing_Clo1313_1681, GenBank_glutamyl__tRNAGln_amidotransferase,_C_subunit_Clo1313_1181, GenBank_glutamyl__tRNAGln_amidotransferase,_A_subunit_Clo1313_1182, GenBank_glutamyl__tRNAGln_amidotransferase,_B_subunit_Clo1313_1183, GenBank_glutamyl__tRNAGln_amidotransferase,_A_subunit_Clo1313_2305, GenBank_glutamyl__tRNAGln_amidotransferase,_B_subunit_Clo1313_2304, GenBank_glutamyl__tRNAGln_amidotransferase,_C_subunit_Clo1313_2306